One subsystem of GCA_010120595.1 (dienerlab/2026_strain_course), a genome-scale metabolic model of an organism or community that the file does not name: 20 reactions.

- CoA + 3-Oxoadipyl-CoA => Acetyl-CoA + Succinyl-CoA in the cytosol. Succinyl-CoA:acetyl-CoA C-acyltransferase (EC 2.3.1.16, 2.3.1.9), no gene assigned.
- 2 Acetyl-CoA <=> CoA + Acetoacetyl-CoA in the cytosol. Acetyl-CoA:acetyl-CoA C-acetyltransferase (EC 2.3.1.16, 2.3.1.9), no gene assigned.
- Acetyl-CoA + Propionyl-CoA <=> CoA + 2-Methylacetoacetyl-CoA in the cytosol. acetyl-CoA:propanoyl-CoA 2-C-acetyltransferase (EC 2.3.1.16, 2.3.1.9), no gene assigned.
- Acetyl-CoA + Butyryl-CoA <=> CoA + 3-Oxohexanoyl-CoA in the cytosol. butanoyl-CoA:acetyl-CoA C-butanoyltransferase (EC 2.3.1.16, 2.3.1.9), no gene assigned.
- Acetyl-CoA + Octanoyl-CoA <=> CoA + 3-Oxodecanoyl-CoA in the cytosol. Octanoyl-CoA:acetyl-CoA C-acyltransferase (EC 2.3.1.16, 2.3.1.9), no gene assigned.
- Acetyl-CoA + Myristoyl-CoA <=> CoA + 3-Oxopalmitoyl-CoA in the cytosol. myristoyl-CoA:acetylCoA C-myristoyltransferase (EC 2.3.1.16, 2.3.1.9), no gene assigned.
- Acetyl-CoA + Decanoyl-CoA <=> CoA + 3-Oxododecanoyl-CoA in the cytosol. Decanoyl-CoA:acetyl-CoA C-acyltransferase (EC 2.3.1.16, 2.3.1.9), no gene assigned.
- Acetyl-CoA + Hexanoyl-CoA <=> CoA + 3-Oxooctanoyl-CoA in the cytosol. Hexanoyl-CoA:acetyl-CoA C-acyltransferase (EC 2.3.1.16, 2.3.1.9), no gene assigned.
- CoA + Benzoyl acetyl-CoA <=> H+ + Acetyl-CoA + Benzoyl-CoA in the cytosol. rxn03796 (EC 2.3.1.16, 2.3.1.9), no gene assigned.
- Acetyl-CoA + Acyl-CoA <=> CoA + 3-Oxoacyl-CoA in the cytosol. Acyl-CoA:acetyl-CoA C-acyltransferase (EC 2.3.1.16, 2.3.1.9), no gene assigned.
- Acetyl-CoA + Lauroyl-CoA <=> CoA + 3-Oxotetradecanoyl-CoA in the cytosol. Lauroyl-CoA:acetyl-CoA C-acyltransferase (EC 2.3.1.16, 2.3.1.9), no gene assigned.
- Acetyl-CoA + OPC6-CoA <=> CoA + 3-Oxo-OPC8-CoA in the cytosol. rxn07681 (EC 2.3.1.16, 2.3.1.9), no gene assigned.
- Acetyl-CoA + OPC4-CoA <=> CoA + 3-Oxo-OPC6-CoA in the cytosol. rxn07685 (EC 2.3.1.16, 2.3.1.9), no gene assigned.
- Acetyl-CoA + (+)-7-Isojasmonic acid CoA <=> CoA + 3-Oxo-OPC4-CoA in the cytosol. rxn07689 (EC 2.3.1.16, 2.3.1.9), no gene assigned.
- Acetyl-CoA + (4Z,7Z,10Z,13Z,16Z,19Z)-Docosahexaenoyl-CoA <=> CoA + (6Z,9Z,12Z,15Z,18Z,21Z)-3-Oxotetracosahexa-6,9,12,15,18,21-enoyl-CoA in the cytosol. rxn07727 (EC 2.3.1.16, 2.3.1.9), no gene assigned.
- Acetyl-CoA + (4Z,7Z,10Z,13Z,16Z)-Docosapentaenoyl-CoA <=> CoA + (6Z,9Z,12Z,15Z,18Z)-3-Oxotetracosapenta-6,9,12,15,18-enoyl-CoA in the cytosol. rxn07743 (EC 2.3.1.16, 2.3.1.9), no gene assigned.
- CoA + 7-Methyl-3-oxo-6-octenoyl-CoA <=> Acetyl-CoA + 5-Methylhex-4-enoyl-CoA in the cytosol. 7-methyl-3-oxo-6-octenoyl-CoA:acetyl-CoA C-acyltransferase (EC 2.3.1.16, 2.3.1.9), no gene assigned.
- CoA + 5-Methyl-3-oxo-4-hexenoyl-CoA <=> H+ + Acetyl-CoA + Dimethylacryloyl-CoA in the cytosol. 3-methylcrotonyl-CoA:acetyl-CoA C-acyltransferase (EC 2.3.1.16, 2.3.1.9), no gene assigned.
- CoA + 3alpha,7alpha-Dihydroxy-5beta-24-oxocholestanoyl-CoA => Propionyl-CoA + Chenodeoxyglycocholoyl-CoA in the cytosol. acetyl-CoA C-acyltransferase, putative / 3-ketoacyl-CoA thiolase, putative (EC 2.3.1.16, 2.3.1.9), no gene assigned.
- CoA + 3-Oxostearoyl-CoA => H+ + Acetyl-CoA + Palmitoyl-CoA in the cytosol. 3-ketoacyl-CoA thiolase (EC 2.3.1.16, 2.3.1.9), no gene assigned.

Subsystem: methyl tert-butyl ether degradation